A KEGG organism pathway
Organism: Streptacidiphilus sp. PB12-B1b (Prokaryotes > Bacteria > Actinomycetota > Kitasatosporales)
The steps and any description are KEGG's general ones. This genome's genes are matched to them by orthology.
Only part of this genome's gene assignments is listed here.

## Reactions
Phenylacetic acid => Phenylacetyl-CoA. ATP + Phenylacetic acid + CoA <=> AMP + Diphosphate + Phenylacetyl-CoA (R02539, EC 6.2.1.30). Catalysed by phenylacetate-CoA ligase: paaF (GXW83_16065).
L-Phenylalanine => 2-Phenylacetamide. L-Phenylalanine + Oxygen <=> 2-Phenylacetamide + CO2 (R00698, EC 1.11.1.21). Catalysed by catalase-peroxidase: katG (GXW83_21695).

The pathway described above: Phenylalanine metabolism - Streptacidiphilus sp. PB12-B1b
KEGG pathway stpz00360
Class: Metabolism > Amino acid metabolism
